One subsystem of Generated by homology with MetaCyc database (JunGeng/Microbiota-D3), a genome-scale metabolic model of an organism or community that the file does not name: 7 reactions and 7 genes.

1. 2,3-bisphosphoglycerate-independent phosphoglycerate mutase;2,3-bisphosphoglycerate-dependent phosphoglycerate mutase;cofactor-independent phosphoglycerate mutase, EC 5.4.2.12
   2-phospho-D-glycerate ⇌ 3-phospho-D-glycerate  (system)
   Genes: WP_012738562.1 or WP_012739421.1

2. enolase;phosphoglycerate enolase;phosphopyruvate hydratase, EC 4.2.1.11
   2-phospho-D-glycerate ⇌ phosphoenolpyruvate + H2O  (system)
   Genes: WP_012739625.1

3. pyruvate kinase, EC 2.7.1.40
   ADP + phosphoenolpyruvate + H+ → ATP + pyruvate  (system)
   Genes: WP_041688110.1

4. transketolase;D-fructose 6-phosphate:D-glyceraldehyde-3-phosphate glycolaldehydetransferase, EC 2.2.1.1
   D-erythrose 4-phosphate + D-xylulose 5-phosphate ⇌ beta-D-fructofuranose 6-phosphate + D-glyceraldehyde 3-phosphate  (system)
   Genes: WP_012740226.1

5. transketolase;sedoheptulose-7-phosphate:D-glyceraldehyde-3-phosphate glycoaldehyde transferase, EC 2.2.1.1
   Sedoheptulose7-phosphate + D-glyceraldehyde 3-phosphate ⇌ ribose-5-phosphate + D-xylulose 5-phosphate  (system)
   Genes: WP_012740226.1

6. ribose-5-phosphate isomerase;ribose-5-phosphate isomerase A;ribose 5-phosphate isomerase, EC 5.3.1.6
   ribose-5-phosphate ⇌ D-ribulose 5-phosphate  (system)
   Genes: WP_012740160.1

7. ribulose-phosphate 3-epimerase;ribulose phosphate 3-epimerase;pentose-5-phosphate 3-epimerase, EC 5.1.3.1
   D-ribulose 5-phosphate ⇌ D-xylulose 5-phosphate  (system)
   Genes: WP_041688508.1

Subsystem: Rubisco shunt